AGORA2 Klebsiella pneumoniae NTUH K2044: NAD metabolism
Organism: Klebsiella pneumoniae NTUH K2044
20 reactions and 29 genes.
Reactions are grouped by the subsystem they have in other AGORA2 strains.

- L-aspartate + H2O + O2 => Hydrogen peroxide + Ammonium + Oxaloacetate in the cytoplasm. L-aspartate oxidase (EC 1.4.3.16), encoded by WP_015875091.1 or KP1_RS19360.
- L-aspartate + Fumarate => H+ + Iminoaspartate + Succinate in the cytoplasm. L-aspartate oxidase (EC 1.4.3.16), no gene assigned.
- Dihydroxyacetone phosphate + Iminoaspartate => 2 H2O + phosphate + quinolinate(2-) in the cytoplasm. quinolinate synthase (EC 4.1.99.-), encoded by 484021.4.1490.peg.
- 2 H+ + 5-Phospho-alpha-D-ribose 1-diphosphate + quinolinate(2-) => CO2 + Nicotinate D-ribonucleotide + Diphosphate in the cytoplasm. Nicotinate-Nucleotide Diphosphorylase (Carboxylating) (EC 2.4.2.19), encoded by 484021.4.812.peg.
- ATP + H+ + Nicotinate D-ribonucleotide => Deamino-NAD+ + Diphosphate in the cytoplasm. Nicotinate-Nucleotide Adenylyltransferase (EC 2.7.7.1, 2.7.7.18), encoded by 484021.4.1416_4.peg.
- ATP + Deamino-NAD+ + Ammonium => AMP + H+ + NAD+ + Diphosphate in the cytoplasm. NAD synthase (nh3) (EC 6.3.1.5, 6.3.5.1), encoded by 484021.4.1972.peg.
- ATP + Deamino-NAD+ + L-glutamine + H2O => AMP + L-glutamate + H+ + NAD+ + Diphosphate in the cytoplasm. NAD Synthase (Glutamine-Hydrolysing) (EC 6.3.5.1), encoded by WP_014907104.1.
- 5,6-Dimethylbenzimidazole + Nicotinate D-ribonucleotide => N1-(5-Phospho-alpha-D-ribosyl)-5,6-dimethylbenzimidazole + H+ + Nicotinate in the cytoplasm. Nicotinate-nucleotide dimethylbenzimidazole phosphoribosyltransferase (EC 2.4.2.21), encoded by WP_014907248.1 or WP_014907001.1 or KP1_RS20770 or KP1_RS17105.
- H+ + Nicotinate + 5-Phospho-alpha-D-ribose 1-diphosphate => Nicotinate D-ribonucleotide + Diphosphate in the cytoplasm. NAPRTase (EC 2.4.2.11), encoded by WP_002898217.1 or KP1_RS09130.
- H2O + Nicotinate D-ribonucleotide => Nicotinate D-ribonucleoside + phosphate in the cytoplasm. Nicotinate D-Ribonucleotide Phosphohydrolase (EC 3.1.3.-, 3.1.3.5), encoded by KP1_RS00465 or KP1_RS06340.
- H+ + Nicotinate + alpha-D-Ribose 1-phosphate <=> Nicotinate D-ribonucleoside + phosphate in the cytoplasm. nucleotide phosphatase (EC 2.4.2.1), encoded by KP1_RS03865 or WP_002887789.1.
- L-aspartate + O2 => Hydrogen peroxide + H+ + Iminoaspartate in the cytoplasm. L-aspartate oxidase (EC 1.4.3.16), encoded by 484021.4.3636.peg.
- ATP + NAD+ => ADP + H+ + NADP+ in the cytoplasm. NAD Kinase (EC 2.7.1.23), encoded by KP1_RS19560.
- dTTP + NAD+ => dTDP + H+ + NADP+ in the cytoplasm. NAD kinase (dTTP) (EC 2.7.1.23), encoded by KP1_RS19560.
- H2O + NADP+ => NAD+ + phosphate in the cytoplasm. NADP phosphatase (EC 3.1.3.-, 3.1.3.1, 3.1.3.2), encoded by WP_002911505.1.
- ATP + H+ + NMN => NAD+ + Diphosphate in the cytoplasm. nicotinamide-nucleotide adenylyltransferase (EC 2.7.7.1, 2.7.7.18), encoded by KP1_RS03890 or KP1_RS07610.
- ADP + H+ + NMN => ATP + N-Ribosylnicotinamide in the cytoplasm. NMN phosphatase (EC 3.1.3.2), encoded by KP1_RS03890 or KP1_RS04050.
- phosphate + N-Ribosylnicotinamide <=> H+ + Nicotinamide + alpha-D-Ribose 1-phosphate in the cytoplasm. Purine-Nucleoside Phosphorylase (EC 2.4.2.-, 2.4.2.1), encoded by KP1_RS03865 or WP_002887789.1.
- H2O + Nicotinamide => Nicotinate + Ammonium in the cytoplasm. nicotinamidase (EC 3.5.1.19), encoded by WP_002898927.1.
- NAD+ + NADPH <=> NADH + NADP+ in the cytoplasm. NAD(P) transhydrogenase (B-specific) (EC 1.6.1.1), encoded by KP1_RS00540 or WP_002883016.1 or KP1_RS11865 or KP1_RS11870 or WP_002903386.1.